Cardiolipin Biosynthesis CL(i-12:0/i-12:0/a-25:0/i-22:0) (SMP0051168, PW052076)

Organism: Homo sapiens
Category: Disease

Summary:
Cardiolipin (CL) is an important component of the inner mitochondrial membrane where it constitutes about 20% of the total lipid composition. It is essential for the optimal function of numerous enzymes that are involved in mitochondrial energy metabolism. (Wikipedia) Cardiolipin biosynthesis occurs mainly in the mitochondria, but there also exists an alternative synthesis route for CDP-diacylglycerol that takes place in the endoplasmic reticulum. This second route may supplement this pathway. All membrane-localized enzymes are coloured dark green in the image. First, dihydroxyacetone phosphate (or glycerone phosphate) from glycolysis is used by the cytosolic enzyme glycerol-3-phosphate dehydrogenase [NAD(+)] to synthesize sn-glycerol 3-phosphate. Second, the mitochondrial outer membrane enzyme glycerol-3-phosphate acyltransferase esterifies an acyl-group to the sn-1 position of sn-glycerol 3-phosphate to form 1-acyl-sn-glycerol 3-phosphate (lysophosphatidic acid or LPA). Third, the enzyme 1-acyl-sn-glycerol-3-phosphate acyltransferase converts LPA into phosphatidic acid (PA or 1,2-diacyl-sn-glycerol 3-phosphate) by esterifying an acyl-group to the sn-2 position of the glycerol backbone. PA is then transferred to the inner mitochondrial membrane to continue cardiolipin synthesis. Fourth, magnesium-dependent phosphatidate cytidylyltransferase catalyzes the conversion of PA into CDP-diacylglycerol. Fifth, CDP-diacylglycerol--glycerol-3-phosphate 3-phosphatidyltransferase synthesizes phosphatidylglycerophosphate (PGP). Sixth, phosphatidylglycerophosphatase and protein-tyrosine phosphatase dephosphorylates PGP to form phosphatidylglycerol (PG). Last, cardiolipin synthase catalyzes the synthesis of cardiolipin by transferring a phosphatidyl group from a second CDP-diacylglycerol to PG. It requires a divalent metal cation cofactor. Newly synthesized cardiolipins undergo remodeling, a process carried out by the enzyme tafazzin. A mutated tafazzin gene disrupts this post-synthetic remodeling and causes Barth syndrome (BTHS), an X-linked human disease (PMID: 16973164). BTHS patients seem to lack acyl specificity and consequently, many potential cardiolipin species can exist (PMID: 16226238).

Reactions and transport:
1. NADH + Dihydroxyacetone phosphate + Hydrogen Ion => NAD + Glycerol 3-phosphate; enzyme: Glycerol-3-phosphate dehydrogenase [NAD(+)], cytoplasmic (GPD1)
2. Isododecanoyl-CoA + Glycerol 3-phosphate => Coenzyme A + LPA(i-12:0/0:0); enzyme: Glycerol-3-phosphate acyltransferase 1, mitochondrial (GPAM)
3. LPA(i-12:0/0:0) + Isododecanoyl-CoA => Coenzyme A + PA(i-12:0/i-12:0); enzyme: 1-acyl-sn-glycerol-3-phosphate acyltransferase epsilon (AGPAT5)
4. PA(i-12:0/i-12:0) + Cytidine triphosphate => Pyrophosphate + CDP-DG(i-12:0/i-12:0); enzyme: Phosphatidate cytidylyltransferase 2 (CDS2); EC 2.7.7.41
5. CDP-DG(i-12:0/i-12:0) + Glycerol 3-phosphate => Cytidine monophosphate + PGP(i-12:0/i-12:0); enzyme: CDP-diacylglycerol--glycerol-3-phosphate 3-phosphatidyltransferase, mitochondrial (PGS1); EC 2.7.8.5
6. Water + PGP(i-12:0/i-12:0) => PG(i-12:0/i-12:0) + Phosphate; enzyme: Phosphatidylglycerophosphatase and protein-tyrosine phosphatase 1 (PTPMT1)
7. PG(i-12:0/i-12:0) + CDP-DG(a-25:0/i-22:0) => Cytidine monophosphate + CL(i-12:0/i-12:0/a-25:0/i-22:0); enzyme: Cardiolipin synthase (CRLS1)

Linked pathways:
Glycolysis via Dihydroxyacetone phosphate

Proteins:
Phosphatidate cytidylyltransferase 2 (CDS2, O95674); Cardiolipin synthase (CRLS1, Q9UJA2); CDP-diacylglycerol--glycerol-3-phosphate 3-phosphatidyltransferase, mitochondrial (PGS1, Q32NB8); Glycerol-3-phosphate acyltransferase 1, mitochondrial (GPAM, Q9HCL2); Glycerol-3-phosphate dehydrogenase [NAD(+)], cytoplasmic (GPD1, P21695); Phosphatidylglycerophosphatase and protein-tyrosine phosphatase 1 (PTPMT1, Q8WUK0); 1-acyl-sn-glycerol-3-phosphate acyltransferase epsilon (AGPAT5, Q9NUQ2)

Metabolites:
CDP-DG(a-25:0/i-22:0); CDP-DG(i-12:0/i-12:0); CL(i-12:0/i-12:0/a-25:0/i-22:0); Coenzyme A; Cytidine monophosphate; Cytidine triphosphate; Dihydroxyacetone phosphate; Glycerol 3-phosphate; Hydrogen Ion; Isododecanoyl-CoA; LPA(i-12:0/0:0); NAD; NADH; PA(i-12:0/i-12:0); PG(i-12:0/i-12:0); PGP(i-12:0/i-12:0); Phosphate; Pyrophosphate; Water

References:
PMID 16678169, PMID 21173190, PMID 22409430, PMID 18238778, PMID 16460752, PMID 24549054, PMID 7772607, PMID 14702039, PMID 17974005